Helicobacter_pylori_26695_SEED_model (dengxiao01/model_contorl): Arginine and proline metabolism
Organism: Helicobacter pylori 26695
9 reactions and 6 genes.
The model file names no subsystems; reactions are grouped by the subsystem or pathway that their identifiers have in BiGG, VMH, KEGG or MetaCyc, so a group may be only a fragment of its pathway.

reaction | equation | compartment | EC | gene rule | PMID
mnxr148091c3 | FADH2 + (3R,5S)-1-pyrroline-3-hydroxy-5-carboxylate ⇌ FAD + trans-4-hydroxy-L-proline | cytoplasm | 1.5.-.- | peg.55 | -
mnxr154640c3 | 4-guanidinobutanamide + H2O → 4-guanidinobutanoate + NH4(+) | cytoplasm | 3.5.1.4 | peg.290 | -
mnxr190583c3 | (S)-S-adenosyl-L-methionine + H(+) → S-adenosyl 3-(methylsulfanyl)propylamine + CO2 | cytoplasm | 4.1.1.19, 4.1.1.50 | - | -
mnxr191995c3 | S-methyl-5'-thioadenosine + H2O ⇌ adenine + 5-(methylsulfanyl)-D-ribose | cytoplasm | 3.2.2.16, 3.2.2.9 | - | -
mnxr95940c3 | H(+) + L-arginine → CO2 + agmatine | cytoplasm | 4.1.1.19 | peg.418 | -
mnxr96485c3 | L-glutamine + 2 ATP + hydrogencarbonate + H2O → carbamoyl phosphate + 2 H(+) + 2 ADP + L-glutamate + phosphate | cytoplasm | 6.3.4.16, 6.3.5.5 | peg.1225 and peg.908 | -
mnxr102301c3 | NADH + H(+) + L-glutamate ⇌ (S)-1-pyrroline-5-carboxylate + NAD(+) + 2 H2O | cytoplasm | 1.2.1.3, 1.2.1.88, 1.5.1.12 | peg.55 | -
mnxr102302c3 | (S)-1-pyrroline-5-carboxylate + 2 H(+) + NADPH ⇌ L-proline + NADP(+) | cytoplasm | 1.5.1.2 | peg.1145 | -
mnxr192608c3 | (S)-1-pyrroline-5-carboxylate + FADH2 ⇌ FAD + L-proline | cytoplasm | 1.5.99.8 | peg.55 | -

Genes: peg.55, peg.1145, peg.290, peg.418, peg.1225, peg.908